One subsystem of Pseudomonas_E_sp_S3_bc03 (TheMEMOLab/SalmonMicrobialGenomeAtlas_SMGA), a genome-scale metabolic model of an organism or community that the file does not name: 102 reactions and 36 genes (part 1 of 2).

- 10-methyl-3-hydroxy-dodecanoyl-ACP => 10-methyl-trans-dodec-2-enoyl-ACP + Water in the cytosol. 10-methyl-3-hydroxy-dodecanoyl-ACP hydro-lyase, encoded by Pseudomonas_E_sp._S3_bc03__testmultiplegenomes.RAST.CDS.1548 or Pseudomonas_E_sp._S3_bc03__testmultiplegenomes.RAST.CDS.4522.
- 10-methyl-trans-dodec-2-enoyl-ACP + proton + Nicotinamide adenine dinucleotide - reduced => 10-methyl-dodecanoyl-ACP + Nicotinamide adenine dinucleotide in the cytosol. 10-methyl-trans-dodec-2-enoyl-ACPNAD+ oxidoreductase (A-specific), encoded by Pseudomonas_E_sp._S3_bc03__testmultiplegenomes.RAST.CDS.5460.
- 11-methyl-3-hydroxy-dodecanoyl-ACP => 11-methyl-trans-dodec-2-enoyl-ACP + Water in the cytosol. 11-methyl-3-hydroxy-dodecanoyl-ACP hydro-lyase, encoded by Pseudomonas_E_sp._S3_bc03__testmultiplegenomes.RAST.CDS.4522 or Pseudomonas_E_sp._S3_bc03__testmultiplegenomes.RAST.CDS.1548.
- 11-methyl-trans-dodec-2-enoyl-ACP + proton + Nicotinamide adenine dinucleotide - reduced => 11-methyl-dodecanoyl-ACP + Nicotinamide adenine dinucleotide in the cytosol. 11-methyl-trans-dodec-2-enoyl-ACPNAD+ oxidoreductase (A-specific), encoded by Pseudomonas_E_sp._S3_bc03__testmultiplegenomes.RAST.CDS.5460.
- (R)-3-hydroxy-cis-dodec-5-enoyl-[acyl-carrier protein] => Water + trans-3-cis-5-dodecenoyl-[acyl-carrier protein] in the cytosol. 3-hydroxyacyl-[acyl-carrier-protein] dehydratase (n-C12:1) (EC 4.2.1.61), encoded by Pseudomonas_E_sp._S3_bc03__testmultiplegenomes.RAST.CDS.4522 or Pseudomonas_E_sp._S3_bc03__testmultiplegenomes.RAST.CDS.1548.
- 12-methyl-3-hydroxy-tetra-decanoyl-ACP => 12-methyl-trans-tetra-dec-2-enoyl-ACP + Water in the cytosol. 12-methyl-3-hydroxy-tetra-decanoyl-ACP hydro-lyase, encoded by Pseudomonas_E_sp._S3_bc03__testmultiplegenomes.RAST.CDS.4522.
- 12-methyl-trans-tetra-dec-2-enoyl-ACP + proton + Nicotinamide adenine dinucleotide - reduced => 12-methyl-tetra-decanoyl-ACP + Nicotinamide adenine dinucleotide in the cytosol. 12-methyl-trans-tetra-dec-2-enoyl-ACPNAD+ oxidoreductase (A-specific), encoded by Pseudomonas_E_sp._S3_bc03__testmultiplegenomes.RAST.CDS.5460.
- 13-methyl-3-hydroxy-tetra-decanoyl-ACP => 13-methyl-trans-tetra-dec-2-enoyl-ACP + Water in the cytosol. 13-methyl-3-hydroxy-tetra-decanoyl-ACP hydro-lyase, encoded by Pseudomonas_E_sp._S3_bc03__testmultiplegenomes.RAST.CDS.4522.
- 13-methyl-trans-tetra-dec-2-enoyl-ACP + proton + Nicotinamide adenine dinucleotide - reduced => 13-methyl-tetra-decanoyl-ACP + Nicotinamide adenine dinucleotide in the cytosol. 13-methyl-trans-tetra-dec-2-enoyl-ACPNAD+ oxidoreductase (A-specific), encoded by Pseudomonas_E_sp._S3_bc03__testmultiplegenomes.RAST.CDS.5460.
- (R)-3-hydroxy-cis-myristol-7-eoyl-[acyl-carrier protein] => Water + trans-3-cis-7-myristoleoyl-[acyl-carrier protein] in the cytosol. 3-hydroxyacyl-[acyl-carrier-protein] dehydratase (n-C14:1) (EC 4.2.1.61), encoded by Pseudomonas_E_sp._S3_bc03__testmultiplegenomes.RAST.CDS.1548 or Pseudomonas_E_sp._S3_bc03__testmultiplegenomes.RAST.CDS.4522.
- 14-methyl-3-hydroxy-hexa-decanoyl-ACP => 14-methyl-trans-hexa-dec-2-enoyl-ACP + Water in the cytosol. 14-methyl-3-hydroxy-hexa-decanoyl-ACP hydro-lyase, encoded by Pseudomonas_E_sp._S3_bc03__testmultiplegenomes.RAST.CDS.1548 or Pseudomonas_E_sp._S3_bc03__testmultiplegenomes.RAST.CDS.4522.
- 14-methyl-trans-hexa-dec-2-enoyl-ACP + proton + Nicotinamide adenine dinucleotide - reduced => 14-methyl-hexa-decanoyl-ACP + Nicotinamide adenine dinucleotide in the cytosol. 14-methyl-trans-hexa-dec-2-enoyl-ACPNAD+ oxidoreductase (A-specific), encoded by Pseudomonas_E_sp._S3_bc03__testmultiplegenomes.RAST.CDS.5460.
- 15-methyl-3-hydroxy-hexa-decanoyl-ACP => 15-methyl-trans-hexa-dec-2-enoyl-ACP + Water in the cytosol. 15-methyl-3-hydroxy-hexa-decanoyl-ACP hydro-lyase, encoded by Pseudomonas_E_sp._S3_bc03__testmultiplegenomes.RAST.CDS.4522 or Pseudomonas_E_sp._S3_bc03__testmultiplegenomes.RAST.CDS.1548.
- 15-methyl-trans-hexa-dec-2-enoyl-ACP + proton + Nicotinamide adenine dinucleotide - reduced => 15-methyl-hexa-decanoyl-ACP + Nicotinamide adenine dinucleotide in the cytosol. 15-methyl-trans-hexa-dec-2-enoyl-ACPNAD+ oxidoreductase (A-specific), encoded by Pseudomonas_E_sp._S3_bc03__testmultiplegenomes.RAST.CDS.5460.
- (R)-3-hydroxy-cis-palm-9-eoyl-[acyl-carrier protein] => Water + trans-3-cis-9-palmitoleoyl-[acyl-carrier protein] in the cytosol. 3-hydroxyacyl-[acyl-carrier-protein] dehydratase (n-C16:1) (EC 4.2.1.61), encoded by Pseudomonas_E_sp._S3_bc03__testmultiplegenomes.RAST.CDS.4522.
- (R)-3-hydroxy-cis-vacc-11-enoyl-[acyl-carrier protein] => Water + trans-3-cis-11-vacceoyl-[acyl-carrier protein] in the cytosol. 3-hydroxyacyl-[acyl-carrier-protein] dehydratase (n-C18:1) (EC 4.2.1.61), encoded by Pseudomonas_E_sp._S3_bc03__testmultiplegenomes.RAST.CDS.4522.
- 4-methyl-3-hydroxy-hexanoyl-ACP => 4-methyl-trans-hex-2-enoyl-ACP + Water in the cytosol. 4-methyl-3-hydroxy-hexanoyl-ACP hydro-lyase, encoded by Pseudomonas_E_sp._S3_bc03__testmultiplegenomes.RAST.CDS.1548 or Pseudomonas_E_sp._S3_bc03__testmultiplegenomes.RAST.CDS.4522.
- 4-methyl-trans-hex-2-enoyl-ACP + proton + Nicotinamide adenine dinucleotide - reduced => 4-methyl-hexanoyl-ACP + Nicotinamide adenine dinucleotide in the cytosol. 4-methyl-trans-hex-2-enoyl-ACPNAD+ oxidoreductase (A-specific), encoded by Pseudomonas_E_sp._S3_bc03__testmultiplegenomes.RAST.CDS.5460.
- 5-methyl-3-hydroxy-hexanoyl-ACP => 5-methyl-trans-hex-2-enoyl-ACP + Water in the cytosol. 5-methyl-3-hydroxy-hexanoyl-ACP hydro-lyase, encoded by Pseudomonas_E_sp._S3_bc03__testmultiplegenomes.RAST.CDS.1548 or Pseudomonas_E_sp._S3_bc03__testmultiplegenomes.RAST.CDS.4522.
- 5-methyl-trans-hex-2-enoyl-ACP + proton + Nicotinamide adenine dinucleotide - reduced => 5-methyl-hexanoyl-ACP + Nicotinamide adenine dinucleotide in the cytosol. 5-methyl-trans-hex-2-enoyl-ACPNAD+ oxidoreductase (A-specific), encoded by Pseudomonas_E_sp._S3_bc03__testmultiplegenomes.RAST.CDS.5460.
- 6-methyl-3-hydroxy-octanoyl-ACP => 6-methyl-trans-oct-2-enoyl-ACP + Water in the cytosol. 6-methyl-3-hydroxy-octanoyl-ACP hydro-lyase, encoded by Pseudomonas_E_sp._S3_bc03__testmultiplegenomes.RAST.CDS.4522.
- 6-methyl-trans-oct-2-enoyl-ACP + proton + Nicotinamide adenine dinucleotide - reduced => 6-methyl-octanoyl-ACP + Nicotinamide adenine dinucleotide in the cytosol. 6-methyl-trans-oct-2-enoyl-ACPNAD+ oxidoreductase (A-specific), encoded by Pseudomonas_E_sp._S3_bc03__testmultiplegenomes.RAST.CDS.5460.
- 7-methyl-3-hydroxy-octanoyl-ACP => 7-methyl-trans-oct-2-enoyl-ACP + Water in the cytosol. 7-methyl-3-hydroxy-octanoyl-ACP hydro-lyase, encoded by Pseudomonas_E_sp._S3_bc03__testmultiplegenomes.RAST.CDS.1548 or Pseudomonas_E_sp._S3_bc03__testmultiplegenomes.RAST.CDS.4522.
- 7-methyl-trans-oct-2-enoyl-ACP + proton + Nicotinamide adenine dinucleotide - reduced => 7-methyl-octanoyl-ACP + Nicotinamide adenine dinucleotide in the cytosol. 7-methyl-trans-oct-2-enoyl-ACPNAD+ oxidoreductase (A-specific), encoded by Pseudomonas_E_sp._S3_bc03__testmultiplegenomes.RAST.CDS.5460.
- 8-methyl-3-hydroxy-decanoyl-ACP => 8-methyl-trans-dec-2-enoyl-ACP + Water in the cytosol. 8-methyl-3-hydroxy-decanoyl-ACP hydro-lyase, encoded by Pseudomonas_E_sp._S3_bc03__testmultiplegenomes.RAST.CDS.4522.
- 8-methyl-trans-dec-2-enoyl-ACP + proton + Nicotinamide adenine dinucleotide - reduced => 8-methyl-decanoyl-ACP + Nicotinamide adenine dinucleotide in the cytosol. 8-methyl-trans-dec-2-enoyl-ACPNAD+ oxidoreductase (A-specific), encoded by Pseudomonas_E_sp._S3_bc03__testmultiplegenomes.RAST.CDS.5460.
- 9-methyl-3-hydroxy-decanoyl-ACP => 9-methyl-trans-dec-2-enoyl-ACP + Water in the cytosol. 9-methyl-3-hydroxy-decanoyl-ACP hydro-lyase, encoded by Pseudomonas_E_sp._S3_bc03__testmultiplegenomes.RAST.CDS.4522.
- 9-methyl-trans-dec-2-enoyl-ACP + proton + Nicotinamide adenine dinucleotide - reduced => 9-methyl-decanoyl-ACP + Nicotinamide adenine dinucleotide in the cytosol. 9-methyl-trans-dec-2-enoyl-ACPNAD+ oxidoreductase (A-specific), encoded by Pseudomonas_E_sp._S3_bc03__testmultiplegenomes.RAST.CDS.5460.
- Flavin adenine dinucleotide oxidized + Hexanoyl-CoA (n-C6:0CoA) <=> Flavin adenine dinucleotide reduced + trans-Hex-2-enoyl-CoA in the cytosol. acyl-CoA dehydrogenase (hexanoyl-CoA) (EC 1.3.99.3), encoded by Pseudomonas_E_sp._S3_bc03__testmultiplegenomes.RAST.CDS.5970 or (Pseudomonas_E_sp._S3_bc03__testmultiplegenomes.RAST.CDS.4553 or Pseudomonas_E_sp._S3_bc03__testmultiplegenomes.RAST.CDS.1373 or Pseudomonas_E_sp._S3_bc03__testmultiplegenomes.RAST.CDS.2472 or Pseudomonas_E_sp._S3_bc03__testmultiplegenomes.RAST.CDS.798 or Pseudomonas_E_sp._S3_bc03__testmultiplegenomes.RAST.CDS.3585 or Pseudomonas_E_sp._S3_bc03__testmultiplegenomes.RAST.CDS.2471 or Pseudomonas_E_sp._S3_bc03__testmultiplegenomes.RAST.CDS.5189 or Pseudomonas_E_sp._S3_bc03__testmultiplegenomes.RAST.CDS.3854 or Pseudomonas_E_sp._S3_bc03__testmultiplegenomes.RAST.CDS.996) or Pseudomonas_E_sp._S3_bc03__testmultiplegenomes.RAST.CDS.3359.
- (S)-3-Hydroxyhexanoyl-CoA <=> Water + trans-Hex-2-enoyl-CoA in the cytosol. 3-hydroxyacyl-CoA dehydratase (3-hydroxyhexanoyl-CoA) (EC 4.2.1.17, 4.2.1.74), encoded by Pseudomonas_E_sp._S3_bc03__testmultiplegenomes.RAST.CDS.5969 or (Pseudomonas_E_sp._S3_bc03__testmultiplegenomes.RAST.CDS.873 or Pseudomonas_E_sp._S3_bc03__testmultiplegenomes.RAST.CDS.874 or Pseudomonas_E_sp._S3_bc03__testmultiplegenomes.RAST.CDS.250 or Pseudomonas_E_sp._S3_bc03__testmultiplegenomes.RAST.CDS.4870 or Pseudomonas_E_sp._S3_bc03__testmultiplegenomes.RAST.CDS.4144 or Pseudomonas_E_sp._S3_bc03__testmultiplegenomes.RAST.CDS.2432).
- Flavin adenine dinucleotide oxidized + Octanoyl-CoA (n-C8:0CoA) <=> Flavin adenine dinucleotide reduced + trans-Oct-2-enoyl-CoA in the cytosol. acyl-CoA dehydrogenase (octanoyl-CoA) (EC 1.3.3.6, 1.3.8.7, 1.3.8.8), encoded by Pseudomonas_E_sp._S3_bc03__testmultiplegenomes.RAST.CDS.5970 or (Pseudomonas_E_sp._S3_bc03__testmultiplegenomes.RAST.CDS.996 or Pseudomonas_E_sp._S3_bc03__testmultiplegenomes.RAST.CDS.3854 or Pseudomonas_E_sp._S3_bc03__testmultiplegenomes.RAST.CDS.4553 or Pseudomonas_E_sp._S3_bc03__testmultiplegenomes.RAST.CDS.1373 or Pseudomonas_E_sp._S3_bc03__testmultiplegenomes.RAST.CDS.2472 or Pseudomonas_E_sp._S3_bc03__testmultiplegenomes.RAST.CDS.5189 or Pseudomonas_E_sp._S3_bc03__testmultiplegenomes.RAST.CDS.2471 or Pseudomonas_E_sp._S3_bc03__testmultiplegenomes.RAST.CDS.3585 or Pseudomonas_E_sp._S3_bc03__testmultiplegenomes.RAST.CDS.798).
- (S)-3-Hydroxyoctanoyl-CoA <=> Water + trans-Oct-2-enoyl-CoA in the cytosol. 3-hydroxyacyl-CoA dehydratase (3-hydroxyoctanoyl-CoA) (EC 4.2.1.17, 4.2.1.74), encoded by (Pseudomonas_E_sp._S3_bc03__testmultiplegenomes.RAST.CDS.874 or Pseudomonas_E_sp._S3_bc03__testmultiplegenomes.RAST.CDS.873 or Pseudomonas_E_sp._S3_bc03__testmultiplegenomes.RAST.CDS.2432 or Pseudomonas_E_sp._S3_bc03__testmultiplegenomes.RAST.CDS.4144 or Pseudomonas_E_sp._S3_bc03__testmultiplegenomes.RAST.CDS.250 or Pseudomonas_E_sp._S3_bc03__testmultiplegenomes.RAST.CDS.4870) or Pseudomonas_E_sp._S3_bc03__testmultiplegenomes.RAST.CDS.5969.
- Decanoyl-CoA (n-C10:0CoA) + Flavin adenine dinucleotide oxidized <=> trans-Dec-2-enoyl-CoA + Flavin adenine dinucleotide reduced in the cytosol. acyl-CoA dehydrogenase (decanoyl-CoA) (EC 1.3.99.3), encoded by Pseudomonas_E_sp._S3_bc03__testmultiplegenomes.RAST.CDS.5970 or (Pseudomonas_E_sp._S3_bc03__testmultiplegenomes.RAST.CDS.3854 or Pseudomonas_E_sp._S3_bc03__testmultiplegenomes.RAST.CDS.996 or Pseudomonas_E_sp._S3_bc03__testmultiplegenomes.RAST.CDS.3585 or Pseudomonas_E_sp._S3_bc03__testmultiplegenomes.RAST.CDS.798 or Pseudomonas_E_sp._S3_bc03__testmultiplegenomes.RAST.CDS.2471 or Pseudomonas_E_sp._S3_bc03__testmultiplegenomes.RAST.CDS.5189 or Pseudomonas_E_sp._S3_bc03__testmultiplegenomes.RAST.CDS.4553 or Pseudomonas_E_sp._S3_bc03__testmultiplegenomes.RAST.CDS.1373 or Pseudomonas_E_sp._S3_bc03__testmultiplegenomes.RAST.CDS.2472).
- (S)-3-Hydroxydecanoyl-CoA <=> trans-Dec-2-enoyl-CoA + Water in the cytosol. 3-hydroxyacyl-CoA dehydratase (3-hydroxydecanoyl-CoA) (EC 4.2.1.17, 4.2.1.74), encoded by (Pseudomonas_E_sp._S3_bc03__testmultiplegenomes.RAST.CDS.873 or Pseudomonas_E_sp._S3_bc03__testmultiplegenomes.RAST.CDS.874 or Pseudomonas_E_sp._S3_bc03__testmultiplegenomes.RAST.CDS.250 or Pseudomonas_E_sp._S3_bc03__testmultiplegenomes.RAST.CDS.4870 or Pseudomonas_E_sp._S3_bc03__testmultiplegenomes.RAST.CDS.2432 or Pseudomonas_E_sp._S3_bc03__testmultiplegenomes.RAST.CDS.4144) or Pseudomonas_E_sp._S3_bc03__testmultiplegenomes.RAST.CDS.5969.
- Dodecanoyl-CoA (n-C12:0CoA) + Flavin adenine dinucleotide oxidized <=> trans-Dodec-2-enoyl-CoA + Flavin adenine dinucleotide reduced in the cytosol. acyl-CoA dehydrogenase (dodecanoyl-CoA) (EC 1.3.3.6, 1.3.8.7, 1.3.8.8), encoded by Pseudomonas_E_sp._S3_bc03__testmultiplegenomes.RAST.CDS.5970 or (Pseudomonas_E_sp._S3_bc03__testmultiplegenomes.RAST.CDS.3854 or Pseudomonas_E_sp._S3_bc03__testmultiplegenomes.RAST.CDS.996 or Pseudomonas_E_sp._S3_bc03__testmultiplegenomes.RAST.CDS.3585 or Pseudomonas_E_sp._S3_bc03__testmultiplegenomes.RAST.CDS.798 or Pseudomonas_E_sp._S3_bc03__testmultiplegenomes.RAST.CDS.2471 or Pseudomonas_E_sp._S3_bc03__testmultiplegenomes.RAST.CDS.5189 or Pseudomonas_E_sp._S3_bc03__testmultiplegenomes.RAST.CDS.4553 or Pseudomonas_E_sp._S3_bc03__testmultiplegenomes.RAST.CDS.2472 or Pseudomonas_E_sp._S3_bc03__testmultiplegenomes.RAST.CDS.1373).
- (S)-3-Hydroxydodecanoyl-CoA <=> trans-Dodec-2-enoyl-CoA + Water in the cytosol. 3-hydroxyacyl-CoA dehydratase (3-hydroxydodecanoyl-CoA) (EC 4.2.1.17, 4.2.1.74), encoded by (Pseudomonas_E_sp._S3_bc03__testmultiplegenomes.RAST.CDS.2432 or Pseudomonas_E_sp._S3_bc03__testmultiplegenomes.RAST.CDS.4144 or Pseudomonas_E_sp._S3_bc03__testmultiplegenomes.RAST.CDS.250 or Pseudomonas_E_sp._S3_bc03__testmultiplegenomes.RAST.CDS.4870 or Pseudomonas_E_sp._S3_bc03__testmultiplegenomes.RAST.CDS.874 or Pseudomonas_E_sp._S3_bc03__testmultiplegenomes.RAST.CDS.873) or Pseudomonas_E_sp._S3_bc03__testmultiplegenomes.RAST.CDS.5969.
- 10-methyl-trans-undec-2-enoyl-ACP + proton + Nicotinamide adenine dinucleotide - reduced => 10-methyl-undecanoyl-ACP + Nicotinamide adenine dinucleotide in the cytosol. 10-methyl-trans-undec-2-enoyl-ACPNAD+ oxidoreductase (A-specific), encoded by Pseudomonas_E_sp._S3_bc03__testmultiplegenomes.RAST.CDS.5460.
- 12-methyl-trans-tridec-2-enoyl-ACP + proton + Nicotinamide adenine dinucleotide - reduced => 12-methyl-tridecanoyl-ACP + Nicotinamide adenine dinucleotide in the cytosol. 12-methyl-trans-tridec-2-enoyl-ACPNAD+ oxidoreductase (A-specific), encoded by Pseudomonas_E_sp._S3_bc03__testmultiplegenomes.RAST.CDS.5460.
- 14-methyl-trans-pentadec-2-enoyl-ACP + proton + Nicotinamide adenine dinucleotide - reduced => 14-methyl-pentadecanoyl-ACP + Nicotinamide adenine dinucleotide in the cytosol. 14-methyl-trans-pentadec-2-enoyl-ACPNAD+ oxidoreductase (A-specific), encoded by Pseudomonas_E_sp._S3_bc03__testmultiplegenomes.RAST.CDS.5460.
- 4-methyl-trans-pent-2-enoyl-ACP + proton + Nicotinamide adenine dinucleotide - reduced => 4-methyl-pentanoyl-ACP + Nicotinamide adenine dinucleotide in the cytosol. 4-methyl-trans-pent-2-enoyl-ACPNAD+ oxidoreductase (A-specific), encoded by Pseudomonas_E_sp._S3_bc03__testmultiplegenomes.RAST.CDS.5460.
- 6-methyl-trans-hept-2-enoyl-ACP + proton + Nicotinamide adenine dinucleotide - reduced => 6-methyl-heptanoyl-ACP + Nicotinamide adenine dinucleotide in the cytosol. 6-methyl-trans-hept-2-enoyl-ACPNAD+ oxidoreductase (A-specific), encoded by Pseudomonas_E_sp._S3_bc03__testmultiplegenomes.RAST.CDS.5460.
- 8-methyl-trans-non-2-enoyl-ACP + proton + Nicotinamide adenine dinucleotide - reduced => 8-methyl-nonanoyl-ACP + Nicotinamide adenine dinucleotide in the cytosol. 8-methyl-trans-non-2-enoyl-ACPNAD+ oxidoreductase (A-specific), encoded by Pseudomonas_E_sp._S3_bc03__testmultiplegenomes.RAST.CDS.5460.
- 2-Methylprop-2-enoyl-CoA + Water => (S)-3-Hydroxyisobutyryl-CoA in the cytosol. 3-hydroxyacyl-CoA dehydratase (3-hydroxyisobutyryl-CoA) (EC 4.2.1.17), encoded by Pseudomonas_E_sp._S3_bc03__testmultiplegenomes.RAST.CDS.250 or Pseudomonas_E_sp._S3_bc03__testmultiplegenomes.RAST.CDS.4870 or Pseudomonas_E_sp._S3_bc03__testmultiplegenomes.RAST.CDS.2432 or Pseudomonas_E_sp._S3_bc03__testmultiplegenomes.RAST.CDS.4144 or Pseudomonas_E_sp._S3_bc03__testmultiplegenomes.RAST.CDS.873 or Pseudomonas_E_sp._S3_bc03__testmultiplegenomes.RAST.CDS.874.
- (S)-3-Hydroxytetradecanoyl-CoA <=> Water + trans-Tetradec-2-enoyl-CoA in the cytosol. 3-hydroxyacyl-CoA dehydratase (3-hydroxytetradecanoyl-CoA) (EC 4.2.1.17, 4.2.1.74), encoded by (Pseudomonas_E_sp._S3_bc03__testmultiplegenomes.RAST.CDS.873 or Pseudomonas_E_sp._S3_bc03__testmultiplegenomes.RAST.CDS.874 or Pseudomonas_E_sp._S3_bc03__testmultiplegenomes.RAST.CDS.4870 or Pseudomonas_E_sp._S3_bc03__testmultiplegenomes.RAST.CDS.250 or Pseudomonas_E_sp._S3_bc03__testmultiplegenomes.RAST.CDS.2432 or Pseudomonas_E_sp._S3_bc03__testmultiplegenomes.RAST.CDS.4144) or Pseudomonas_E_sp._S3_bc03__testmultiplegenomes.RAST.CDS.5969.
- Flavin adenine dinucleotide oxidized + Tetradecanoyl-CoA (n-C14:0CoA) <=> Flavin adenine dinucleotide reduced + trans-Tetradec-2-enoyl-CoA in the cytosol. acyl-CoA dehydrogenase (tetradecanoyl-CoA) (EC 1.3.3.6, 1.3.8.7, 1.3.8.8), encoded by Pseudomonas_E_sp._S3_bc03__testmultiplegenomes.RAST.CDS.3585 or Pseudomonas_E_sp._S3_bc03__testmultiplegenomes.RAST.CDS.798 or Pseudomonas_E_sp._S3_bc03__testmultiplegenomes.RAST.CDS.5189 or Pseudomonas_E_sp._S3_bc03__testmultiplegenomes.RAST.CDS.2471 or Pseudomonas_E_sp._S3_bc03__testmultiplegenomes.RAST.CDS.4553 or Pseudomonas_E_sp._S3_bc03__testmultiplegenomes.RAST.CDS.2472 or Pseudomonas_E_sp._S3_bc03__testmultiplegenomes.RAST.CDS.1373 or Pseudomonas_E_sp._S3_bc03__testmultiplegenomes.RAST.CDS.3854 or Pseudomonas_E_sp._S3_bc03__testmultiplegenomes.RAST.CDS.996.
- (S)-3-Hydroxyhexadecanoyl-CoA <=> Water + trans-Hexadec-2-enoyl-CoA in the cytosol. 3-hydroxyacyl-CoA dehydratase (3-hydroxyhexadecanoyl-CoA) (EC 4.2.1.17, 4.2.1.74), encoded by (Pseudomonas_E_sp._S3_bc03__testmultiplegenomes.RAST.CDS.873 or Pseudomonas_E_sp._S3_bc03__testmultiplegenomes.RAST.CDS.874 or Pseudomonas_E_sp._S3_bc03__testmultiplegenomes.RAST.CDS.4870 or Pseudomonas_E_sp._S3_bc03__testmultiplegenomes.RAST.CDS.250 or Pseudomonas_E_sp._S3_bc03__testmultiplegenomes.RAST.CDS.4144 or Pseudomonas_E_sp._S3_bc03__testmultiplegenomes.RAST.CDS.2432) or Pseudomonas_E_sp._S3_bc03__testmultiplegenomes.RAST.CDS.5969.
- Flavin adenine dinucleotide oxidized + Palmitoyl-CoA (n-C16:0CoA) <=> Flavin adenine dinucleotide reduced + trans-Hexadec-2-enoyl-CoA in the cytosol. acyl-CoA dehydrogenase (hexadecanoyl-CoA) (EC 1.3.3.6, 1.3.8.7, 1.3.8.8), encoded by Pseudomonas_E_sp._S3_bc03__testmultiplegenomes.RAST.CDS.5970 or (Pseudomonas_E_sp._S3_bc03__testmultiplegenomes.RAST.CDS.2472 or Pseudomonas_E_sp._S3_bc03__testmultiplegenomes.RAST.CDS.1373 or Pseudomonas_E_sp._S3_bc03__testmultiplegenomes.RAST.CDS.4553 or Pseudomonas_E_sp._S3_bc03__testmultiplegenomes.RAST.CDS.5189 or Pseudomonas_E_sp._S3_bc03__testmultiplegenomes.RAST.CDS.2471 or Pseudomonas_E_sp._S3_bc03__testmultiplegenomes.RAST.CDS.798 or Pseudomonas_E_sp._S3_bc03__testmultiplegenomes.RAST.CDS.3585 or Pseudomonas_E_sp._S3_bc03__testmultiplegenomes.RAST.CDS.996 or Pseudomonas_E_sp._S3_bc03__testmultiplegenomes.RAST.CDS.3854).
- 2-methylcrotonoyl-CoA(4-) + Water <=> (2S,3S)-3-hydroxy-2-methylbutanoyl-CoA(4-) in the cytosol. 2-Methylprop-2-enoyl-CoA (2-Methylbut-2-enoyl-CoA), encoded by Pseudomonas_E_sp._S3_bc03__testmultiplegenomes.RAST.CDS.873 or Pseudomonas_E_sp._S3_bc03__testmultiplegenomes.RAST.CDS.874 or Pseudomonas_E_sp._S3_bc03__testmultiplegenomes.RAST.CDS.4870 or Pseudomonas_E_sp._S3_bc03__testmultiplegenomes.RAST.CDS.250 or Pseudomonas_E_sp._S3_bc03__testmultiplegenomes.RAST.CDS.2432 or Pseudomonas_E_sp._S3_bc03__testmultiplegenomes.RAST.CDS.4144.
- (2S,3S)-3-hydroxy-2-methylbutanoyl-CoA(4-) + Nicotinamide adenine dinucleotide <=> 2-methylacetoacetyl-CoA(4-) + proton + Nicotinamide adenine dinucleotide - reduced in the cytosol. 3-hydroxyacyl-CoA dehydrogenase (2-Methylacetoacetyl-CoA) (EC 1.1.1.178, 1.1.1.35), encoded by Pseudomonas_E_sp._S3_bc03__testmultiplegenomes.RAST.CDS.873 or Pseudomonas_E_sp._S3_bc03__testmultiplegenomes.RAST.CDS.874 or Pseudomonas_E_sp._S3_bc03__testmultiplegenomes.RAST.CDS.4870 or Pseudomonas_E_sp._S3_bc03__testmultiplegenomes.RAST.CDS.2432.
- ATP + Coenzyme A + tetradecanoate (n-C14:0) => AMP + Diphosphate + Tetradecanoyl-CoA (n-C14:0CoA) in the cytosol. Fatty-Acid- Coenzyme A Ligase (Tetradecanoate), encoded by Pseudomonas_E_sp._S3_bc03__testmultiplegenomes.RAST.CDS.4256 or Pseudomonas_E_sp._S3_bc03__testmultiplegenomes.RAST.CDS.4529 or Pseudomonas_E_sp._S3_bc03__testmultiplegenomes.RAST.CDS.4257.
- ATP + Coenzyme A + Hexadecanoate (n-C16:0) => AMP + Palmitoyl-CoA (n-C16:0CoA) + Diphosphate in the cytosol. C160 Fatty Acid Activation, encoded by Pseudomonas_E_sp._S3_bc03__testmultiplegenomes.RAST.CDS.4529 or Pseudomonas_E_sp._S3_bc03__testmultiplegenomes.RAST.CDS.4257 or Pseudomonas_E_sp._S3_bc03__testmultiplegenomes.RAST.CDS.4256.

Subsystem: Fatty acid synthesis